# Base excision repair - Salmonella enterica subsp. enterica serovar Heidelberg CFSAN002069
KEGG pathway senh03410
Organism: Salmonella enterica subsp. enterica serovar Heidelberg CFSAN002069 (Prokaryotes > Bacteria > Enterobacteria > Salmonella)
Genes are placed on KEGG's reference pathway by orthology. The organism may not use every step.
Only part of this genome's gene assignments is listed here.
Class: Genetic Information Processing > Replication and repair

Base excision repair (BER) is the predominant DNA damage repair pathway for the processing of small base lesions, derived from oxidation and alkylation damages. BER is normally defined as DNA repair initiated by lesion-specific DNA glycosylases and completed by either of the two sub-pathways: short-patch BER where only one nucleotide is replaced and long-patch BER where 2-13 nucleotides are replaced. Each sub-pathway of BER relies on the formation of protein complexes that assemble at the site of the DNA lesion and facilitate repair in a coordinated fashion. This process of complex formation appears to provide an increase in specificity and efficiency to the BER pathway, thereby facilitating the maintenance of genome integrity by preventing the accumulation of highly toxic repair intermediates.

Genes
- CFSAN002069_02495: exonuclease III [K01142; EC 3.1.11.2]
- CFSAN002069_20815: endonuclease V [K01151; EC 3.1.21.2]
- CFSAN002069_13830: DNA-3-methyladenine glycosylase [K01246; EC 3.2.2.20]
- CFSAN002069_21200: 3-methyl-adenine DNA glycosylase [K01247; EC 3.2.2.21]
- CFSAN002069_13340: DNA ligase [K01972; EC 6.5.1.2]
- ligA (CFSAN002069_19625): NAD-dependent DNA ligase LigA [K01972; EC 6.5.1.2]
- CFSAN002069_12065: DNA polymerase I [K02335; EC 2.7.7.7]
- CFSAN002069_16605: adenine DNA glycosylase [K03575; EC 3.2.2.31]
- CFSAN002069_18800: uracil-DNA glycosylase [K03648; EC 3.2.2.27]
- CFSAN002069_16075: DNA glycosylase [K03649; EC 3.2.2.28]
- CFSAN002069_05200: endoribonuclease SymE [K05522; EC 3.2.2.-, 4.2.99.18]
- CFSAN002069_13405: 5-hydroxymethyluracil DNA glycosylase [K10563; EC 3.2.2.23, 4.2.99.18]
- CFSAN002069_01735: endonuclease IV [K10773; EC 3.2.2.-, 4.2.99.18]
